Fructose and mannose metabolism in Staphylococcus aureus HI010
Subsystem of AGORA2 Staphylococcus aureus HI010, a genome-scale metabolic model of Staphylococcus aureus HI010, version 2.01. It holds 6 reactions and 6 genes.

- D-Fructose 1-phosphate ⇌ Dihydroxyacetone phosphate + D-Glyceraldehyde in the cytosol. D-Fructose 1-Phosphate D-Glyceraldehyde-3-Phosphate-Lyase (EC 4.1.2.13), encoded by SUU_RS04535.
- ATP + D-Mannose → ADP + H+ + D-Mannose 6-phosphate in the cytosol. Hexokinase (D-Mannose:ATP) (EC 2.7.1.1, 2.7.1.7), no gene assigned.
- D-Mannose 6-phosphate ⇌ D-Fructose 6-phosphate in the cytosol. Mannose-6-Phosphate Isomerase (EC 5.3.1.8), encoded by SUU_RS07090 or SUU_RS04625.
- D-Mannitol 1-phosphate + NAD+ ⇌ D-Fructose 6-phosphate + H+ + NADH in the cytosol. mannitol-1-phosphate 5-dehydrogenase (EC 1.1.1.17), encoded by SUU_RS04690.
- D-Mannose 1-phosphate ⇌ D-Mannose 6-phosphate in the cytosol. Phosphomannomutase (EC 5.4.2.8), encoded by SUU_RS06340.
- ATP + D-Fructose → ADP + D-Fructose 6-phosphate + H+ in the cytosol. Hexokinase (D-Fructose:ATP) (EC 2.7.1.1, 2.7.1.4), encoded by SUU_RS17550.